SRR22360816_bin.25 (ParkinsonLab/Chicken_microbiome): L-lysine degradation X
Organism: an organism or community that the file does not name
4 reactions and 2 genes.

- 2 H+ + NADH + beta-Alanine <=> H2O + NAD + 3-Aminopropanal in the cytosol. 3-aminopropanal:NAD+ oxidoreductase (EC 1.2.1.5), encoded by k141_96311_4210_2717.
- H2O + NAD + 5-Oxopentanoate <=> 2 H+ + NADH + Glutarate in the cytosol. glutarate-semialdehyde:NAD+ oxidoreductase (EC 1.2.1.20), encoded by k141_96311_4138_2714.
- H2O + NAD + 4-Aminobutanal => 2 H+ + NADH + GABA in the cytosol. 4-aminobutanal:NAD+ 1-oxidoreductase (EC 1.2.1.3, 1.1.1.70), encoded by k141_96311_4210_2717.
- 2 H2O + NAD + 1-Pyrroline => 2 H+ + NADH + GABA in the cytosol. 1-pyrroline dehydrogenase (EC 1.2.1.19, 1.5.1.35), encoded by k141_96311_4138_2714.

Genes: k141_96311_4210_2717, k141_96311_4138_2714